Arginine and proline metabolism in an organism or community that the file does not name
Subsystem of SRR9206475.asm1 (Gibbons-Lab/2021_microbiome_course_data), a genome-scale metabolic model of an organism or community that the file does not name. It holds 28 reactions and 19 genes.
The model file names no subsystems; reactions are grouped by the subsystem or pathway that their identifiers have in BiGG, VMH, KEGG or MetaCyc, so a group may be only a fragment of its pathway.

1. 4-aminobutyrate transaminase (ABTA), EC 2.6.1.19
   4-Aminobutanoate + 2-Oxoglutarate -> L-Glutamate + Succinic semialdehyde  (cytosol)
   Genes: k141_146_13

2. Acetylornithine transaminase (ACOTA), EC 2.6.1.11
   N2-Acetyl-L-ornithine + 2-Oxoglutarate <-> N-Acetyl-L-glutamate 5-semialdehyde + L-Glutamate  (cytosol)
   Genes: k141_146_13

3. N-acetyl-g-glutamyl-phosphate reductase (AGPR), EC 1.2.1.38
   N-Acetyl-L-glutamate 5-semialdehyde + NADP+ + Phosphate <-> N-Acetyl-L-glutamyl 5-phosphate + H+ + NADPH  (cytosol)
   Genes: k141_146_12

4. N-acetylornithine deacetylase (NACODA)
   N-Acetyl-L-glutamate 5-semialdehyde + H2O -> Acetate + L-Glutamate 5-semialdehyde  (cytosol)
   Genes: k141_266_174

5. L-glutamate 5-semialdehyde dehydratase (spontaneous) (G5SADs)
   L-Glutamate 5-semialdehyde -> 1-Pyrroline-5-carboxylate + H2O + H+  (cytosol)
   Genes: none (spontaneous)

6. Pyrroline-5-carboxylate reductase (P5CR), EC 1.5.1.2
   1-Pyrroline-5-carboxylate + 2 H+ + NADPH -> NADP+ + L-Proline  (cytosol)
   Genes: k141_146_14

7. Pyrroline-5-carboxylate reductase(nadh) (P5CRx), EC 1.5.1.2, 1.5.99.8
   1-Pyrroline-5-carboxylate + 2 H+ + NADH -> NAD+ + L-Proline  (cytosol)
   Genes: k141_146_14

8. Ornithine transaminase (ORNTA), EC 2.6.1.13
   2-Oxoglutarate + Ornithine <-> L-Glutamate 5-semialdehyde + L-Glutamate  (cytosol)
   Genes: k141_146_13

9. Glutamate 5-kinase (GLU5K), EC 2.7.2.11
   ATP + L-Glutamate -> ADP + L-Glutamate 5-phosphate  (cytosol)
   Genes: k141_582_28 or k141_582_29

10. Glutamate-5-semialdehyde dehydrogenase (G5SD), EC 1.2.1.41
   L-Glutamate 5-phosphate + H+ + NADPH -> L-Glutamate 5-semialdehyde + NADP+ + Phosphate  (cytosol)
   Genes: k141_582_28

11. Glutamate 5 semialdehyde dehydrogenase (G5SD2), EC 1.2.1.41
   L-Glutamate 5-phosphate + H+ + NADH -> L-Glutamate 5-semialdehyde + NAD+ + Phosphate  (cytosol)
   Genes: k141_582_28

12. Acetylglutamate kinase (ACGK), EC 2.7.2.8
   N-Acetyl-L-glutamate + ATP -> N-Acetyl-L-glutamyl 5-phosphate + ADP  (cytosol)
   Genes: k141_266_128

13. Acetylornithine deacetylase (ACODA), EC 3.5.1.14, 3.5.1.16
   N2-Acetyl-L-ornithine + H2O -> Acetate + Ornithine  (cytosol)
   Genes: k141_266_174 or k141_358_98

14. Ornithine carbamoyltransferase (OCBT), EC 2.1.3.3
   Carbamoyl phosphate + Ornithine <-> L-Citrulline + H+ + Phosphate  (cytosol)
   Genes: k141_582_27

15. Argininosuccinate synthase (ARGSS), EC 6.3.4.5
   L-Aspartate + ATP + L-Citrulline -> AMP + N(omega)-(L-Arginino)succinate + H+ + Diphosphate  (cytosol)
   Genes: k141_146_11 or k141_582_43

16. Argininosuccinate lyase (ARGSL), EC 4.3.2.1
   N(omega)-(L-Arginino)succinate <-> L-Arginine + Fumarate  (cytosol)
   Genes: k141_582_43

17. Arginine decarboxylase (ARGDC), EC 4.1.1.19
   L-Arginine + H+ -> Agmatine + CO2  (cytosol)
   Genes: k141_266_127

18. L Arginine pyruvate transaminase (ARUH), EC 2.6.1.84
   L-Arginine + Pyruvate <-> 2-Oxoarginine + L-Alanine  (cytosol)
   Genes: k141_133_24

19. Aminopeptidase (pro-gly) (AMPTASEPG)
   H2O + L-Prolinylglycine -> Glycine + L-Proline  (cytosol)
   Genes: k141_857_30

20. Arginine decarboxylase (ARGDCpp), EC 4.1.1.19
   L-Arginine + H+ -> Agmatine + CO2  (periplasm)
   Genes: k141_266_127

21. Carbamoyl-phosphate synthase (glutamine-hydrolysing) (CBPS), EC 6.3.5.5
   2 ATP + L-Glutamine + H2O + Bicarbonate -> 2 ADP + Carbamoyl phosphate + L-Glutamate + 2 H+ + Phosphate  (cytosol)
   Genes: k141_897_37 or k141_897_38 or (k141_108_45 and k141_897_38) or (k141_897_37 and k141_897_38)

22. L hydroxyproline reductase  NADP (HPROb), EC 1.5.1.12, 1.5.1.2
   L 1 Pyrroline 3 hydroxy 5 carboxylate + 2 H+ + NADPH <-> Trans 4 Hydroxy L proline + NADP+  (cytosol)

23. 5-methylthioribose kinase (MTRK), EC 2.7.1.100
   5-Methylthio-D-ribose + ATP -> 5-Methylthio-5-deoxy-D-ribose 1-phosphate + ADP + H+  (cytosol)

24. 5-methylthioribose-1-phosphate isomerase (MTRI), EC 5.3.1.23
   5-Methylthio-5-deoxy-D-ribose 1-phosphate <-> 5-Methylthio-5-deoxy-D-ribulose 1-phosphate  (cytosol)

25. 5-Methylthio-5-deoxy-D-ribulose 1-phosphate dehydratase (MDRPD), EC 4.2.1.109
   5-Methylthio-5-deoxy-D-ribulose 1-phosphate -> 2,3-diketo-5-methylthio-1-phosphopentane + H2O  (cytosol)

26. Putrescine Transaminase (PTRCTA), EC 2.6.1.29, 2.6.1.82
   2-Oxoglutarate + Putrescine -> 4-Aminobutanal + L-Glutamate  (cytosol)
   Genes: k141_483_40

27. PY5CDHE
   L 1 Pyrroline 3 hydroxy 5 carboxylate + 2 H2O + NADP+ -> L erythro 4 Hydroxyglutamate + H+ + NADPH  (cytosol)

28. L erythro 4 Hydroxyglutamate2 oxoglutarate aminotransferase (EHGLAT), EC 2.6.1.23
   2-Oxoglutarate + L erythro 4 Hydroxyglutamate -> 4 Hydroxy 2 oxoglutarate + L-Glutamate  (cytosol)
   Genes: k141_133_24 or k141_483_52